One subsystem of GCA_010120595.1 (dienerlab/2026_strain_course), a genome-scale metabolic model of an organism or community that the file does not name: 27 reactions and 1 gene.

1. Glycerol:NAD+ oxidoreductase, EC 1.1.1.21
   NAD + Glycerol <=> H+ + NADH + D-Glyceraldehyde  (cytosol)
   Genes: CP038020_1_1921

2. Glycerol:NADP+ oxidoreductase, EC 1.1.1.21
   NADP + Glycerol <=> H+ + NADPH + D-Glyceraldehyde  (cytosol)
   Genes: CP038020_1_1921

3. Xylitol:NADP+ oxidoreductase, EC 1.1.1.21
   NADP + Xylitol <=> H+ + NADPH + Xylose  (cytosol)
   Genes: CP038020_1_1921

4. L-Arabitol:NAD+ 1-oxidoreductase, EC 1.1.1.21
   NAD + L-Lyxitol <=> H+ + NADH + L-Arabinose  (cytosol)
   Genes: CP038020_1_1921

5. L-Arabitol:NADP+ 1-oxidoreductase, EC 1.1.1.21
   NADP + L-Lyxitol <=> H+ + NADPH + L-Arabinose  (cytosol)
   Genes: CP038020_1_1921

6. D-Glucitol:NADP+ 1-oxidoreductase, EC 1.1.1.21
   NADP + Sorbitol <=> H+ + NADPH + D-Glucose  (cytosol)
   Genes: CP038020_1_1921

7. Propane-1,2-diol:NAD+ 1-oxidoreductase, EC 1.1.1.21
   NADP + 1,2-Propanediol <=> H+ + NADPH + Lactaldehyde  (cytosol)
   Genes: CP038020_1_1921

8. Lactaldehyde:NAD+ 1-oxidoreductase, EC 1.1.1.21
   NAD + Lactaldehyde <=> H+ + NADH + 2-Oxopropanal  (cytosol)
   Genes: CP038020_1_1921

9. (R)-Lactaldehyde:NAD+ oxidoreductase, EC 1.1.1.21
   NAD + D-Lactaldehyde <=> H+ + NADH + 2-Oxopropanal  (cytosol)
   Genes: CP038020_1_1921

10. aldose reductase (methylglyoxal), EC 1.1.1.21
   H+ + NADPH + 2-Oxopropanal <=> NADP + Acetol  (cytosol)
   Genes: CP038020_1_1921

11. Lactaldehyde:NAD+ 1-oxidoreductase, EC 1.1.1.21
   NAD + L-Lactaldehyde <=> H+ + NADH + 2-Oxopropanal  (cytosol)
   Genes: CP038020_1_1921

12. Alditol:NAD+ 1-oxidoreductase, EC 1.1.1.21
   NAD + Alditol <=> H+ + NADH + Aldose  (cytosol)
   Genes: CP038020_1_1921

13. Alditol:NADP+ 1-oxidoreductase, EC 1.1.1.21
   NADP + Alditol <=> H+ + NADPH + Aldose  (cytosol)
   Genes: CP038020_1_1921

14. galactitol:NAD+ 1-oxidoreductase, EC 1.1.1.21
   H+ + NADH + Galactose <=> NAD + Dulcose  (cytosol)
   Genes: CP038020_1_1921

15. galactitol:NADP+ 1-oxidoreductase, EC 1.1.1.21
   H+ + NADPH + Galactose <=> NADP + Dulcose  (cytosol)
   Genes: CP038020_1_1921

16. galactitol:NAD+ 1-oxidoreductase, EC 1.1.1.21
   H+ + NADH + beta D-Galactose <=> NAD + Dulcose  (cytosol)
   Genes: CP038020_1_1921

17. galactitol:NAD+ 1-oxidoreductase, EC 1.1.1.21
   H+ + NADH + alpha-D-Galactose <=> NAD + Dulcose  (cytosol)
   Genes: CP038020_1_1921

18. galactitol:NADP+ 1-oxidoreductase, EC 1.1.1.21
   H+ + NADPH + beta D-Galactose <=> NADP + Dulcose  (cytosol)
   Genes: CP038020_1_1921

19. galactitol:NADP+ 1-oxidoreductase, EC 1.1.1.21
   H+ + NADPH + alpha-D-Galactose <=> NADP + Dulcose  (cytosol)
   Genes: CP038020_1_1921

20. xylitol:NADP+ oxidoreductase, EC 1.1.1.21
   NADP + Xylitol <=> H+ + NADPH + alpha-D-Xylose  (cytosol)
   Genes: CP038020_1_1921

21. xylitol:NADP+ oxidoreductase, EC 1.1.1.21
   NADP + Xylitol <=> H+ + NADPH + beta-D-Xylose  (cytosol)
   Genes: CP038020_1_1921

22. L-Arabitol:NAD+ 1-oxidoreductase, EC 1.1.1.21
   NAD + L-Lyxitol <=> H+ + NADH + beta-L-Arabinose  (cytosol)
   Genes: CP038020_1_1921

23. L-Arabitol:NADP+ 1-oxidoreductase, EC 1.1.1.21
   NADP + L-Lyxitol <=> H+ + NADPH + beta-L-Arabinose  (cytosol)
   Genes: CP038020_1_1921

24. L-Arabitol:NAD+ 1-oxidoreductase, EC 1.1.1.21
   NAD + L-Lyxitol <=> H+ + NADH + alpha-L-Arabinose  (cytosol)
   Genes: CP038020_1_1921

25. L-Arabitol:NADP+ 1-oxidoreductase, EC 1.1.1.21
   NADP + L-Lyxitol <=> H+ + NADPH + alpha-L-Arabinose  (cytosol)
   Genes: CP038020_1_1921

26. Propane-1,2-diol:NAD+ 1-oxidoreductase, EC 1.1.1.21
   NADP + (2S)-propane-1,2-diol <=> H+ + NADPH + L-Lactaldehyde  (cytosol)
   Genes: CP038020_1_1921

27. Propane-1,2-diol:NAD+ 1-oxidoreductase, EC 1.1.1.21
   NADP + (R)-1,2-Propanediol <=> H+ + NADPH + D-Lactaldehyde  (cytosol)
   Genes: CP038020_1_1921

Subsystem: methylglyoxal degradation III